Exchange and demand reactions in Rhodopseudomonas palustris CGA009
Subsystem of Rhodopseudomonas palustris CGA009 (ModelSEED/ProjectNotebooks), a genome-scale metabolic model of Rhodopseudomonas palustris CGA009. It holds 78 reactions.

Boundary reactions, extracellular space, both ways: Ala-Gln; NH3; Amylotriose; L-methionine R-oxide; Maltohexaose; Sulfate; L-alanylglycine; CO2; Spermidine; butanesulfonate; Gly-Phe; Maltose; Molybdate; Ala-Leu; BIOT; gly-asn-L; H2S2O3; gly-glu-L; Hg2+; Arsenite; L-Lactate; L-Isoleucine; K+; L-Leucine; Vitamin B12r; met-L-ala-L; Phosphate; O2; L-Methionine S-oxide; L-Methionine; Urea; Arsenate; Putrescine; Nitrate; Gly-Leu; ethanesulfonate; Thiamin; Cl-; L-Cysteate; fe3; Cys-Gly; Succinate; MOPS; H2O; gly-pro-L; Taurine; Gly-Tyr; Zn2+; ala-L-glu-L; Cu2+; L-Valine; L-Glutamate; Mg; Co2+; Cd2+; Ala-His; Isethionate; methanesulfonate; ala-L-Thr-L; ala-L-asp-L; Pb; Glycerol-3-phosphate; Gly-Gln; Na+; Gly-Met; Ca2+; Sulfoacetate; Fumarate; Fe2+; Cbl; Gly-Cys; H+; gly-asp-L; Mn2+; D-Methionine; hexanesulfonate; Vitamin B12.
Boundary reactions, cytosol, both ways: Biomass.